Cysteine and methionine metabolism - Chlamydia trachomatis E/Bour
KEGG pathway ctrb00270
Organism: Chlamydia trachomatis E/Bour (Prokaryotes > Bacteria > Chlamydiota > Chlamydia)
The steps and any description are KEGG's general ones. This genome's genes are matched to them by orthology.
Class: Metabolism > Amino acid metabolism

[Reactions]
5'-Methylthioadenosine => S-Methyl-5-thio-D-ribose 1-phosphate. 5'-Methylthioadenosine + Orthophosphate <=> Adenine + S-Methyl-5-thio-D-ribose 1-phosphate (R01402, EC 2.4.2.28). Catalysed by purine-nucleoside/S-methyl-5'-thioadenosine phosphorylase / adenosine deaminase: BOUR_00059.
L-Aspartate => 4-Phospho-L-aspartate. ATP + L-Aspartate <=> ADP + 4-Phospho-L-aspartate (R00480, EC 2.7.2.4). Catalysed by aspartate kinase: BOUR_00386.
4-Phospho-L-aspartate => L-Aspartate 4-semialdehyde. L-Aspartate 4-semialdehyde + Orthophosphate + NADP+ <=> 4-Phospho-L-aspartate + NADPH + H+ (R02291, EC 1.2.1.11). Catalysed by aspartate-semialdehyde dehydrogenase: BOUR_00387.
3-Sulfino-L-alanine => 3-Sulfinylpyruvate. 3-Sulfino-L-alanine + 2-Oxoglutarate <=> 3-Sulfinylpyruvate + L-Glutamate (R02619, EC 2.6.1.1). Catalysed by aspartate aminotransferase: BOUR_00679.
L-Cysteine <=> Mercaptopyruvate. L-Cysteine + 2-Oxoglutarate <=> Mercaptopyruvate + Glutamate (R00896, EC 2.6.1.1). Catalysed by aspartate aminotransferase: BOUR_00679.
L-Cysteate <=> 3-Sulfopyruvate. L-Cysteate + 2-Oxoglutarate <=> 3-Sulfopyruvate + L-Glutamate (R02433, EC 2.6.1.1). Catalysed by aspartate aminotransferase: BOUR_00679.
(2R)-3-Sulfolactate <=> 3-Sulfopyruvate. (2R)-3-Sulfolactate + NAD+ <=> 3-Sulfopyruvate + NADH + H+ (R07136, EC 1.1.1.37). Catalysed by malate dehydrogenase: BOUR_00400.
